Fatty acid activation in an organism or community that the file does not name
Subsystem of SRR9222363.asm1 (Gibbons-Lab/2021_microbiome_course_data), a genome-scale metabolic model of an organism or community that the file does not name. It holds 7 reactions and 7 genes.
The model file names no subsystems; reactions are grouped by the subsystem or pathway that their identifiers have in BiGG, VMH, KEGG or MetaCyc, so a group may be only a fragment of its pathway.

- ATP + CoA + Hexadecanoate (n-C16:0) → AMP + Palmitoyl-CoA (n-C16:0CoA) + Diphosphate in the cytosol. Fatty acid  CoA ligase  hexadecanoate (EC 6.2.1.3), encoded by k141_48_3 or k141_52_8 or k141_54_17 or k141_56_94 or k141_84_120 or k141_84_181 or k141_86_121.
- ATP + CoA + Hexadecenoate (n-C16:1) → AMP + Hexadecenoyl-CoA (n-C16:1CoA) + Diphosphate in the cytosol. Fatty acid  CoA ligase  hexadecenoate, encoded by k141_48_3 or k141_52_8 or k141_54_17 or k141_56_94 or k141_84_120 or k141_84_181 or k141_86_121.
- ATP + CoA + Octadecanoate (n-C18:0) → AMP + Diphosphate + Stearoyl-CoA (n-C18:0CoA) in the cytosol. Fatty acid  CoA ligase  octadecanoate (EC 6.2.1.3), encoded by k141_48_3 or k141_52_8 or k141_54_17 or k141_56_94 or k141_84_181 or k141_86_121.
- ATP + CoA + Octadecenoate (n-C18:1) → AMP + Octadecenoyl-CoA (n-C18:1CoA) + Diphosphate in the cytosol. Fatty acid  CoA ligase  octadecenoate, encoded by k141_48_3 or k141_52_8 or k141_54_17 or k141_56_94 or k141_84_120 or k141_84_181 or k141_86_121.
- ATP + CoA + Vaccenic acid → AMP + Diphosphate + Vaccenyl coenzyme A in the cytosol. Fatty-acid--CoA ligase, encoded by k141_48_3 or k141_52_8 or k141_56_94.
- ATP + CoA + Linoleic acid (all cis C18:2) n-6 → AMP + Linoleic coenzyme A + Diphosphate in the cytosol. Linoleic acid:CoA ligase (AMP-forming) (EC 6.2.1.3), encoded by k141_48_3 or k141_52_8 or k141_54_17 or k141_56_94 or k141_84_181 or k141_86_121.
- ATP + CoA + Octanoate (n-C8:0) → AMP + Octanoyl-CoA (n-C8:0CoA) + Diphosphate in the cytosol. Fatty-acid--CoA ligase (octanoate) (EC 6.2.1.3), encoded by k141_48_3 or k141_52_8 or k141_54_17 or k141_56_94 or k141_84_181 or k141_86_121.

Genes: k141_48_3, k141_52_8, k141_54_17, k141_56_94, k141_84_120, k141_84_181, k141_86_121